One subsystem of AGORA2 Escherichia coli KTE204, a genome-scale metabolic model of Escherichia coli KTE204, version 2.01: 20 reactions and 23 genes.

- Acetyl-CoA + Butanoyl-CoA ⇌ 3-Oxohexanoyl-CoA + CoA in the cytosol. acetyl-CoA C-acyltransferase (butanoyl-CoA) (r) (EC 2.3.1.16), encoded by (WP_000438702.1 or A15I_RS13745 or WP_000531919.1 or A15I_RS13170 or A15I_RS04135) or (A15I_RS10840 or A15I_RS13745 or WP_000656042.1 or A15I_RS13170 or WP_000786526.1 or A15I_RS04135).
- Acetyl-CoA + Hexanoyl-CoA (n-C6:0CoA) ⇌ 3-Oxooctanoyl-CoA + CoA in the cytosol. acetyl-CoA C-acyltransferase (hexanoyl-CoA) (r) (EC 2.3.1.16), encoded by A15I_RS04135 or WP_000531919.1 or A15I_RS13170 or WP_000438702.1 or A15I_RS13745.
- Acetyl-CoA + Octanoyl-CoA (n-C8:0CoA) ⇌ 3-Oxodecanoyl-CoA + CoA in the cytosol. acetyl-CoA C-acyltransferase (octanoyl-CoA) (r) (EC 2.3.1.16), encoded by WP_000438702.1 or A15I_RS13745 or WP_000531919.1 or A15I_RS04135 or A15I_RS13170.
- Acetyl-CoA + Decanoyl-CoA (n-C10:0CoA) ⇌ 3-Oxododecanoyl-CoA + CoA in the cytosol. acetyl-CoA C-acyltransferase (decanoyl-CoA) (r) (EC 2.3.1.16), encoded by A15I_RS13170 or WP_000531919.1 or A15I_RS04135 or WP_000438702.1 or A15I_RS13745.
- Acetyl-CoA + Dodecanoyl-CoA (n-C12:0CoA) ⇌ 3-Oxotetradecanoyl-CoA + CoA in the cytosol. acetyl-CoA C-acyltransferase (dodecanoyl-CoA) (r) (EC 2.3.1.16), encoded by A15I_RS13745 or WP_000438702.1 or A15I_RS04135 or WP_000531919.1 or A15I_RS13170.
- Acetyl-CoA + Tetradecanoyl-CoA (n-C14:0CoA) ⇌ 3-oxopalmitoyl-CoA(4-) + CoA in the cytosol. acetyl-CoA C-acyltransferase (tetradecanoyl-CoA) (r) (EC 2.3.1.16), encoded by WP_000438702.1 or A15I_RS13745 or WP_000531919.1 or A15I_RS04135 or A15I_RS13170.
- H2O + O-Acylcarnitine ⇌ R total + L-Carnitine + H+ in the cytosol. O-Acylcarnitine acylhydrolase, encoded by A15I_RS20885 or WP_000815435.1.
- L-Carnitine + crotonobetainyl-CoA ⇌ L-Carnitinyl-CoA + crotonobetaine in the cytosol. crotonobetainyl-CoA: carnitine CoA transferase (EC 2.8.3.21), encoded by A15I_RS00815.
- gamma-butyrobetainyl-CoA + NAD+ ⇌ crotonobetainyl-CoA + H+ + NADH in the cytosol. Butyrobetainyl-CoA conversion to crotonobetainyl-CoA, no gene assigned.
- cis,cis-11,14-eicosadienoyl-CoA + H2O → CoA + Cis,Cis-11,14-Eicosadienoic Acid + H+ in the cytosol. Acylcoa Hydrolase, Cis, Cis-11, 14-Eicosadienoyl Coenzyme A, encoded by A15I_RS14095 or WP_000419039.1 or WP_000425460.1 or A15I_RS23100.
- (13Z,16Z)-Docosadi-13,16-enoyl-CoA + H2O ⇌ CoA + 13,16-Docosadienoic acid + 2 H+ in the cytosol. (13Z,16Z)-Docosadi-13,16-enoyl-CoA hydrolase, encoded by A15I_RS23100 or WP_000425460.1 or WP_000419039.1 or A15I_RS14095.
- H2O + Octanoyl-ACP (n-C8:0ACP) → acyl carrier protein + H+ + octanoate (n-C8:0) in the cytosol. fatty-acyl-ACP hydrolase (EC 3.1.2.21), encoded by A15I_RS14095 or A15I_RS23100 or WP_000425460.1 or WP_000419039.1.
- acyl carrier protein + Acetyl-CoA ⇌ Acetyl-ACP + CoA in the cytosol. Acetyl Coenzyme A Acp Transacylase (EC 2.3.1.38), encoded by A15I_RS19315 and A15I_RS19335.
- Decanoyl-ACP (n-C10:0ACP) + H2O ⇌ acyl carrier protein + caprate + H+ in the cytosol. fatty-acyl-ACP hydrolase, encoded by A15I_RS14095 or WP_000419039.1 or WP_000425460.1 or A15I_RS23100.
- acyl carrier protein + Malonyl-CoA ⇌ CoA + Malonyl-[acyl-carrier protein] in the cytosol. Malonyl Coenzyme A-Acp Transacylase (EC 2.3.1.85), encoded by A15I_RS19330.
- (S)-3-Hydroxyacyl-CoA + NAD+ ⇌ 3-Oxoacyl-CoA + H+ + NADH in the cytosol. (3S)-3-Hydroxyacyl-CoA:NAD+ oxidoreductase, encoded by A15I_RS04130 or A15I_RS13175.
- clupanodonyl CoA + H2O → clupanodonic acid + CoA + H+ in the cytosol. Palmitoyl Coenzyme A Hydrolase (EC 3.1.2.2), encoded by WP_000419039.1 or WP_000425460.1 or A15I_RS23100 or A15I_RS14095.
- 11Z,14Z,17Z-Eicosatrienoyl Coenzyme A + H2O → 11,14,17-Eicosatrienoic acid + CoA + H+ in the cytosol. Palmitoyl Coenzyme A Hydrolase (EC 3.1.2.2), encoded by WP_000425460.1 or WP_000419039.1 or A15I_RS23100 or A15I_RS14095.
- adrenyl coenzyme A + H2O → adrenic acid + CoA + H+ in the cytosol. Palmitoyl Coenzyme A Hydrolase (EC 3.1.2.2), encoded by A15I_RS14095 or WP_000419039.1 or WP_000425460.1 or A15I_RS23100.
- O2 + Palmitoyl-CoA (n-C16:0CoA) + All-trans-Retinol → Retinyl Palmitate + CoA + H2O in the cytosol. Palmitoyl-CoA:retinol O-acyltransferase, encoded by A15I_RS13390 or WP_000086716.1 or WP_000582992.1.

Genes: WP_000438702.1, A15I_RS13745, WP_000531919.1, A15I_RS13170, A15I_RS04135, A15I_RS10840, WP_000656042.1, WP_000786526.1, A15I_RS20885, WP_000815435.1, A15I_RS19315, A15I_RS19335, A15I_RS14095, WP_000419039.1, WP_000425460.1, A15I_RS23100, A15I_RS00815, A15I_RS04130, A15I_RS13175, A15I_RS19330, A15I_RS13390, WP_000086716.1, WP_000582992.1

Subsystem: Fatty acid oxidation